AGORA2 Paenibacillus sp HGF5: Beta-alanine metabolism
Organism: Paenibacillus sp HGF5
4 reactions and 3 genes.
Reactions are grouped by the subsystem they have in other AGORA2 strains.

- 4-Aminobutanal + H2O + NAD+ => 4-Aminobutanoate + 2 H+ + NADH in the cytoplasm. Aminobutyraldehyde Dehydrogenase (EC 1.2.1.-, 1.2.1.19, 1.2.1.3), encoded by HMPREF9412_RS17460 or HMPREF9412_RS17930. Rhea 19108; KEGG R02549; MetaNetX MNXR95191.
- 4-Aminobutanal + H2O + NADP+ <=> 4-Aminobutanoate + 2 H+ + NADPH in the cytoplasm. 4-Aminobutyraldehyde:nad[c]+ oxidoreductase (EC 1.2.1.3), encoded by HMPREF9412_RS17930 or HMPREF9412_RS17460. MetaNetX MNXR14923.
- L-aspartate + H+ => beta-alanine + CO2 in the cytoplasm. Aspartate 1-Decarboxylase (EC 4.1.1.11, 4.1.1.15), encoded by HMPREF9412_RS27530. Rhea 19500; KEGG R00489; MetaNetX MNXR96077.
- beta-Aminopropion aldehyde + H2O + NAD+ => beta-alanine + 2 H+ + NADH in the cytoplasm. Beta-Aminopropion Aldehyde:NAD+ Oxidoreductase, encoded by HMPREF9412_RS17460 or HMPREF9412_RS17930. MetaNetX MNXR95891.